A KEGG organism pathway
Organism: Lactococcus lactis AI06 (Prokaryotes > Bacteria > Bacilli > Lactococcus)
Derived from the reference map by orthology, which does not show that the pathway is active here.

[Reactions]
L-Selenocysteine => L-Alanine + Hydrogen selenide. L-Selenocysteine + Reduced acceptor <=> Hydrogen selenide + L-Alanine + Acceptor (R03599, EC 4.4.1.16). Catalysed by cysteine desulfurase / selenocysteine lyase: sufS (LG36_1745).
L-Selenocysteine => L-Selenocystathionine. O-Phosphorylhomoserine + L-Selenocysteine <=> L-Selenocystathionine + Orthophosphate (R04944, EC 2.5.1.48). Catalysed by cystathionine gamma-synthase: cgs (LG36_1873).
L-Selenocystathionine => Selenohomocysteine. L-Selenocystathionine + H2O <=> Selenohomocysteine + Ammonia + Pyruvate (R04941, EC 4.4.1.13). Catalysed by cysteine-S-conjugate beta-lyase: cblB (LG36_0767); cysteine-S-conjugate beta-lyase: cblA (LG36_1872).
Selenohomocysteine => L-Selenomethionine. Selenohomocysteine + 5-Methyltetrahydropteroyltri-L-glutamate <=> L-Selenomethionine + Tetrahydropteroyltri-L-glutamate (R09365, EC 2.1.1.14). Catalysed by 5-methyltetrahydropteroyltriglutamate--homocysteine methyltransferase: metE (LG36_1146).
L-Selenomethionine => Selenomethionyl-tRNA(Met). ATP + L-Selenomethionine + tRNA(Met) <=> AMP + Diphosphate + Selenomethionyl-tRNA(Met) (R04773, EC 6.1.1.10). Catalysed by methionyl-tRNA synthetase: metS (LG36_0778).
L-Selenocysteine => L-Selenocystathionine. O-Succinyl-L-homoserine + L-Selenocysteine <=> L-Selenocystathionine + Succinate (R04946, EC 2.5.1.48). Catalysed by cystathionine gamma-synthase: cgs.
Selenite => Hydrogen selenide. Hydrogen selenide + 3 NADP+ + 3 H2O <=> Selenite + 3 NADPH + 5 H+ (R03596, EC 1.8.1.9). Catalysed by thioredoxin reductase (NADPH): trxB (LG36_1384).
Methylselenic acid => Methaneselenol. 2 NADPH + 2 H+ + Methylselenic acid <=> 2 NADP+ + 2 H2O + Methaneselenol (R09372, EC 1.8.1.9). Catalysed by thioredoxin reductase (NADPH): trxB.

This pathway is Selenocompound metabolism - Lactococcus lactis AI06.
KEGG pathway llj00450
Class: Metabolism > Metabolism of other amino acids
